De Novo Triacylglycerol Biosynthesis TG(i-20:0/i-12:0/17:0) (PW149495)

Organism: Mus musculus
Category: Metabolic
Propagated by homology from PW041269

Reactions among these elements
1. Dihydroxyacetone phosphate + NADH => Glycerol 3-phosphate + NAD; catalyst: Glycerol-3-phosphate dehydrogenase [NAD(+)], cytoplasmic (Gpd1)
2. Isoeicosanoyl-CoA + Glycerol 3-phosphate => Coenzyme A + LysoPA(i-20:0/0:0); catalyst: Glycerol-3-phosphate acyltransferase (Gpam)
3. LysoPA(i-20:0/0:0) + Isododecanoyl-CoA => Coenzyme A + PA(i-20:0/i-12:0); catalyst: 1-Acyl-sn-glycerol-3-phosphate acyltransferase (Agpat2)
4. PA(i-20:0/i-12:0) + Water => DG(i-20:0/i-12:0/0:0) + Phosphate; catalyst: Phosphatidate phosphatase (Lpin1)
5. DG(i-20:0/i-12:0/0:0) + Heptadecanoyl-CoA => TG(i-20:0/i-12:0/17:0) + Coenzyme A; catalyst: Diacylglycerol O-acyltransferase

Proteins
Glycerol-3-phosphate dehydrogenase [NAD(+)], cytoplasmic (Gpd1, P13707)

Metabolites
Coenzyme A; DG(i-20:0/i-12:0/0:0); Dihydroxyacetone phosphate; Glycerol 3-phosphate; Heptadecanoyl-CoA; Hydrogen Ion; Isododecanoyl-CoA; Isoeicosanoyl-CoA; LysoPA(i-20:0/0:0); NAD; NADH; PA(i-20:0/i-12:0); Phosphate; TG(i-20:0/i-12:0/17:0); Water

Summary
A triglyceride (TG, triacylglycerol, TAG, or triacylglyceride) is an ester derived from glycerol and three fatty acids. Triglycerides are the main constituents of body fat in humans and other animals, as well as vegetable fat. They are also present in the blood to enable the bidirectional transference of adipose fat and blood glucose from the liver, and are a major component of human skin oils. (Wikipedia) De novo biosynthesis of triglycerides is also known as the phosphatidic acid pathway, and it is mainly associated with the liver and adipose tissue. All membrane-localized enzymes are coloured dark green in the image. First, dihydroxyacetone phosphate (or glycerone phosphate) from glycolysis is used by the cytosolic enzyme glycerol-3-phosphate dehydrogenase [NAD(+)] to synthesize sn-glycerol 3-phosphate. Second, the mitochondrial outer membrane enzyme glycerol-3-phosphate acyltransferase esterifies an acyl-group to the sn-1 position of sn-glycerol 3-phosphate to form 1-acyl-sn-glycerol 3-phosphate (lysophosphatidic acid or LPA). The next three steps are localized to the endoplasmic reticulum membrane. The enzyme 1-acyl-sn-glycerol-3-phosphate acyltransferase converts LPA into phosphatidic acid (1,2-diacyl-sn-glycerol 3-phosphate) by esterifying an acyl-group to the sn-2 position of the glycerol backbone. Next, magnesium-dependent phosphatidate phosphatase catalyzes the conversion of phosphatidic acid into diacylglycerol. Last, the enzyme diacylglycerol O-acyltransferase synthesizes triacylglycerol from diacylglycerol and a fatty acyl-CoA.